One subsystem of Maribacter_algarum (AuReMe/HoloInteract), a genome-scale metabolic model of Maribacter algarum (ex Zhang et al. 2020): 7 reactions and 6 genes.

- D-ribulose 5-phosphate => H+ + formate + 1-deoxy-L-glycero-tetrulose 4-phosphate in the cytosol. 3,4-dihydroxy-2-butanone-4-phosphate synthase, encoded by FEE95_RS11370.
- 5-amino-6-(D-ribitylamino)uracil + 1-deoxy-L-glycero-tetrulose 4-phosphate => H+ + 6,7-dimethyl-8-(1-D-ribityl)lumazine + phosphate + 2 H2O in the cytosol. 6,7-dimethyl-8-ribityllumazine synthase, encoded by FEE95_RS18360.
- 2 6,7-dimethyl-8-(1-D-ribityl)lumazine + H+ => 5-amino-6-(D-ribitylamino)uracil + riboflavin in the cytosol. riboflavin synthase, encoded by (FEE95_RS22355) or (FEE95_RS06500).
- ATP + riboflavin => FMN + ADP + H+ in the cytosol. bifunctional riboflavin kinase/FAD synthetase, encoded by FEE95_RS03215.
- FMN + ATP + H+ <=> FAD + diphosphate in the cytosol. bifunctional riboflavin kinase/FAD synthetase, encoded by FEE95_RS03215.
- H+ + H2O + 2,5-diamino-6-(5-phospho-D-ribosylamino)pyrimidin-4(3H)-one => 5-amino-6-(5-phospho-D-ribosylamino)uracil + ammonium in the cytosol. bifunctional diaminohydroxyphosphoribosylaminopyrimidine deaminase/5-amino-6-(5-phosphoribosylamino)uracil reductase RibD, encoded by FEE95_RS17105.
- 5-amino-6-(5-phospho-D-ribosylamino)uracil + NADPH + H+ => 5-amino-6-(5-phospho-D-ribitylamino)uracil + NADP+ in the cytosol. bifunctional diaminohydroxyphosphoribosylaminopyrimidine deaminase/5-amino-6-(5-phosphoribosylamino)uracil reductase RibD, encoded by FEE95_RS17105.

Subsystem: flavin biosynthesis I (bacteria and plants)